Metabolic pathways - Ahniella affigens (part 2 of 8)
KEGG pathway xba01100
Organism: Ahniella affigens (Prokaryotes > Bacteria > other Gammaproteobacteria > Ahniella)
The steps and any description are KEGG's general ones. This genome's genes are matched to them by orthology.

Heme biosynthesis, plants and bacteria, glutamate => heme (module M00121, complete in this genome)
6) Hydroxymethylbilane <=> Uroporphyrinogen III. Hydroxymethylbilane <=> Uroporphyrinogen III + H2O (R03165, EC 4.2.1.75). Catalysed by uroporphyrinogen-III synthase: C7S18_01635.
7) Uroporphyrinogen III <=> Coproporphyrinogen III. Uroporphyrinogen III <=> Coproporphyrinogen III + 4 CO2 (R03197, EC 4.1.1.37). Catalysed by uroporphyrinogen decarboxylase: C7S18_18615.
8) Coproporphyrinogen III <=> Protoporphyrinogen IX. Coproporphyrinogen III + Oxygen <=> Protoporphyrinogen IX + 2 CO2 + 2 H2O (R03220, EC 1.3.3.3). Catalysed by coproporphyrinogen III oxidase: C7S18_11065. Alternatively: Coproporphyrinogen III + 2 S-Adenosyl-L-methionine <=> Protoporphyrinogen IX + 2 CO2 + 2 L-Methionine + 2 5'-Deoxyadenosine (R06895, EC 1.3.98.3). Catalysed by oxygen-independent coproporphyrinogen III oxidase: hemN (C7S18_02400).
9) Protoporphyrinogen IX <=> Protoporphyrin. Protoporphyrinogen IX + 3 Acceptor <=> Protoporphyrin + 3 Reduced acceptor (R12605, EC 1.3.99.-). Catalysed by protoporphyrinogen IX oxidase: C7S18_01220.
10) Protoporphyrin <=> Heme. Protoporphyrin + Fe2+ <=> Heme + 2 H+ (R00310, EC 4.98.1.1). Catalysed by protoporphyrin/coproporphyrin ferrochelatase: C7S18_02330.

Histidine biosynthesis, PRPP => histidine (module M00026, complete in this genome)
1) 5-Phospho-alpha-D-ribose 1-diphosphate <=> 1-(5-Phospho-D-ribosyl)-ATP. 1-(5-Phospho-D-ribosyl)-ATP + Diphosphate <=> ATP + 5-Phospho-alpha-D-ribose 1-diphosphate (R01071, EC 2.4.2.17). Catalysed by ATP phosphoribosyltransferase: C7S18_06735.
2) 1-(5-Phospho-D-ribosyl)-ATP <=> Phosphoribosyl-AMP. 1-(5-Phospho-D-ribosyl)-ATP + H2O <=> Phosphoribosyl-AMP + Diphosphate (R04035, EC 3.6.1.31). Catalysed by phosphoribosyl-AMP cyclohydrolase / phosphoribosyl-ATP pyrophosphohydrolase: C7S18_06770.
3) Phosphoribosyl-AMP <=> 5-(5-Phospho-D-ribosylaminoformimino)-1-(5-phosphoribosyl)-imidazole-4-carboxamide. Phosphoribosyl-AMP + H2O <=> 5-(5-Phospho-D-ribosylaminoformimino)-1-(5-phosphoribosyl)-imidazole-4-carboxamide (R04037, EC 3.5.4.19). Catalysed by phosphoribosyl-AMP cyclohydrolase / phosphoribosyl-ATP pyrophosphohydrolase: C7S18_06770.
4) 5-(5-Phospho-D-ribosylaminoformimino)-1-(5-phosphoribosyl)-imidazole-4-carboxamide <=> N-(5'-Phospho-D-1'-ribulosylformimino)-5-amino-1-(5''-phospho-D-ribosyl)-4-imidazolecarboxamide (R04640, EC 5.3.1.16). Catalysed by phosphoribosylformimino-5-aminoimidazole carboxamide ribotide isomerase: hisA (C7S18_06760).
5) N-(5'-Phospho-D-1'-ribulosylformimino)-5-amino-1-(5''-phospho-D-ribosyl)-4-imidazolecarboxamide <=> D-erythro-1-(Imidazol-4-yl)glycerol 3-phosphate. N-(5'-Phospho-D-1'-ribulosylformimino)-5-amino-1-(5''-phospho-D-ribosyl)-4-imidazolecarboxamide + L-Glutamine <=> D-erythro-1-(Imidazol-4-yl)glycerol 3-phosphate + 1-(5'-Phosphoribosyl)-5-amino-4-imidazolecarboxamide + L-Glutamate (R04558, EC 4.3.2.10). Catalysed by imidazole glycerol-phosphate synthase subunit HisF: C7S18_06765; imidazole glycerol-phosphate synthase subunit HisH: hisH (C7S18_06755).
6) D-erythro-1-(Imidazol-4-yl)glycerol 3-phosphate <=> 3-(Imidazol-4-yl)-2-oxopropyl phosphate. D-erythro-1-(Imidazol-4-yl)glycerol 3-phosphate <=> 3-(Imidazol-4-yl)-2-oxopropyl phosphate + H2O (R03457, EC 4.2.1.19). Catalysed by imidazoleglycerol-phosphate dehydratase / histidinol-phosphatase: C7S18_06750.
7) 3-(Imidazol-4-yl)-2-oxopropyl phosphate <=> L-Histidinol phosphate. L-Histidinol phosphate + 2-Oxoglutarate <=> 3-(Imidazol-4-yl)-2-oxopropyl phosphate + L-Glutamate (R03243, EC 2.6.1.9). Catalysed by histidinol-phosphate aminotransferase: hisC (C7S18_06745), C7S18_12585.
8) L-Histidinol phosphate <=> L-Histidinol. L-Histidinol phosphate + H2O <=> L-Histidinol + Orthophosphate (R03013, EC 3.1.3.15). Catalysed by imidazoleglycerol-phosphate dehydratase / histidinol-phosphatase: C7S18_06750; histidinol-phosphatase: C7S18_05310.
9) L-Histidinol <=> L-Histidinal. L-Histidinol + NAD+ <=> L-Histidinal + NADH + H+ (R03012, EC 1.1.1.23). Catalysed by histidinol dehydrogenase: hisD (C7S18_06740).
10) L-Histidinal <=> L-Histidine. L-Histidinal + H2O + NAD+ <=> L-Histidine + NADH + H+ (R01163, EC 1.1.1.23). Catalysed by histidinol dehydrogenase: hisD.

Glycolysis (Embden-Meyerhof pathway), glucose => pyruvate (module M00001, complete in this genome)
1) alpha-D-Glucose <=> alpha-D-Glucose 6-phosphate. ATP + alpha-D-Glucose <=> ADP + alpha-D-Glucose 6-phosphate (R01786, EC 2.7.1.2). Catalysed by glucokinase: glk (C7S18_02245).
2) alpha-D-Glucose 6-phosphate <=> D-Fructose 6-phosphate (R13199, EC 5.3.1.9). Catalysed by glucose-6-phosphate isomerase: C7S18_09130.
3) D-Fructose 6-phosphate <=> D-Fructose 1,6-bisphosphate. ATP + D-Fructose 6-phosphate <=> ADP + D-Fructose 1,6-bisphosphate (R00756, EC 2.7.1.11). Catalysed by ATP-dependent phosphofructokinase / diphosphate-dependent phosphofructokinase: C7S18_00400.
4) D-Fructose 1,6-bisphosphate <=> Glycerone phosphate + D-Glyceraldehyde 3-phosphate (R01068, EC 4.1.2.13). Catalysed by fructose-bisphosphate aldolase, class I: C7S18_14545.
5) Glycerone phosphate <=> D-Glyceraldehyde 3-phosphate. D-Glyceraldehyde 3-phosphate <=> Glycerone phosphate (R01015, EC 5.3.1.1). Catalysed by triosephosphate isomerase (TIM): C7S18_09010.
6) D-Glyceraldehyde 3-phosphate <=> 3-Phospho-D-glyceroyl phosphate. D-Glyceraldehyde 3-phosphate + Orthophosphate + NAD+ <=> 3-Phospho-D-glyceroyl phosphate + NADH + H+ (R01061, EC 1.2.1.12). Catalysed by glyceraldehyde 3-phosphate dehydrogenase (phosphorylating): gap (C7S18_10705).
7) 3-Phospho-D-glyceroyl phosphate <=> 3-Phospho-D-glycerate. ATP + 3-Phospho-D-glycerate <=> ADP + 3-Phospho-D-glyceroyl phosphate (R01512, EC 2.7.2.3). Catalysed by phosphoglycerate kinase: pgk (C7S18_17440).
8) 3-Phospho-D-glycerate <=> 2-Phospho-D-glycerate. 2-Phospho-D-glycerate <=> 3-Phospho-D-glycerate (R01518, EC 5.4.2.12). Catalysed by 2,3-bisphosphoglycerate-independent phosphoglycerate mutase: C7S18_22045.
9) 2-Phospho-D-glycerate <=> Phosphoenolpyruvate. 2-Phospho-D-glycerate <=> Phosphoenolpyruvate + H2O (R00658, EC 4.2.1.11). Catalysed by enolase 1/2/3: C7S18_18450.
10) Phosphoenolpyruvate <=> Pyruvate. ATP + Pyruvate <=> ADP + Phosphoenolpyruvate (R00200, EC 2.7.1.40). Catalysed by pyruvate kinase: pyk (C7S18_17445).

Pimeloyl-ACP biosynthesis, BioC-BioH pathway, malonyl-ACP => pimeloyl-ACP (module M00572, complete in this genome)
1) Malonyl-[acyl-carrier protein] <=> Malonyl-[acp] methyl ester. S-Adenosyl-L-methionine + Malonyl-[acyl-carrier protein] <=> S-Adenosyl-L-homocysteine + Malonyl-[acp] methyl ester (R09543, EC 2.1.1.197). Catalysed by malonyl-CoA O-methyltransferase: bioC (C7S18_00380).
2) Malonyl-[acp] methyl ester <=> 3-Ketoglutaryl-[acp] methyl ester. Malonyl-[acp] methyl ester + Malonyl-[acyl-carrier protein] <=> 3-Ketoglutaryl-[acp] methyl ester + CO2 + Acyl-carrier protein (R10115, EC 2.3.1.179, 2.3.1.41). Catalysed by 3-oxoacyl-[acyl-carrier-protein] synthase I: C7S18_17880; 3-oxoacyl-[acyl-carrier-protein] synthase II: fabF.
3) 3-Ketoglutaryl-[acp] methyl ester <=> 3-Hydroxyglutaryl-[acp] methyl ester. 3-Ketoglutaryl-[acp] methyl ester + NADPH + H+ <=> 3-Hydroxyglutaryl-[acp] methyl ester + NADP+ (R10116, EC 1.1.1.100). Catalysed by 3-oxoacyl-[acyl-carrier protein] reductase: C7S18_01840, C7S18_02450, fabG, C7S18_22405.
4) 3-Hydroxyglutaryl-[acp] methyl ester <=> Enoylglutaryl-[acp] methyl ester. 3-Hydroxyglutaryl-[acp] methyl ester <=> Enoylglutaryl-[acp] methyl ester + H2O (R10117, EC 4.2.1.59). Catalysed by 3-hydroxyacyl-[acyl-carrier-protein] dehydratase: fabZ, C7S18_22560.
5) Enoylglutaryl-[acp] methyl ester <=> Glutaryl-[acp] methyl ester. Enoylglutaryl-[acp] methyl ester + NADPH + H+ <=> Glutaryl-[acp] methyl ester + NADP+ (R10118, EC 1.3.1.10). Catalysed by enoyl-[acyl-carrier protein] reductase I: C7S18_04225.
6) Glutaryl-[acp] methyl ester <=> 3-Ketopimeloyl-[acp] methyl ester. Glutaryl-[acp] methyl ester + Malonyl-[acyl-carrier protein] <=> 3-Ketopimeloyl-[acp] methyl ester + CO2 + Acyl-carrier protein (R10119, EC 2.3.1.179, 2.3.1.41). Catalysed by 3-oxoacyl-[acyl-carrier-protein] synthase I: C7S18_17880; 3-oxoacyl-[acyl-carrier-protein] synthase II: fabF.
7) 3-Ketopimeloyl-[acp] methyl ester <=> 3-Hydroxypimeloyl-[acp] methyl ester. 3-Ketopimeloyl-[acp] methyl ester + NADPH + H+ <=> 3-Hydroxypimeloyl-[acp] methyl ester + NADP+ (R10120, EC 1.1.1.100). Catalysed by 3-oxoacyl-[acyl-carrier protein] reductase: C7S18_01840, C7S18_02450, fabG, C7S18_22405.
8) 3-Hydroxypimeloyl-[acp] methyl ester <=> Enoylpimeloyl-[acp] methyl ester. 3-Hydroxypimeloyl-[acp] methyl ester <=> Enoylpimeloyl-[acp] methyl ester + H2O (R10121, EC 4.2.1.59). Catalysed by 3-hydroxyacyl-[acyl-carrier-protein] dehydratase: fabZ, C7S18_22560.
9) Enoylpimeloyl-[acp] methyl ester <=> Pimeloyl-[acyl-carrier protein] methyl ester. Enoylpimeloyl-[acp] methyl ester + NADPH + H+ <=> Pimeloyl-[acyl-carrier protein] methyl ester + NADP+ (R10122, EC 1.3.1.10). Catalysed by enoyl-[acyl-carrier protein] reductase I: C7S18_04225.
10) Pimeloyl-[acyl-carrier protein] methyl ester <=> Pimeloyl-[acyl-carrier protein]. Pimeloyl-[acyl-carrier protein] methyl ester + H2O <=> Pimeloyl-[acyl-carrier protein] + Methanol (R09725, EC 3.1.1.85). Catalysed by pimeloyl-[acyl-carrier protein] methyl ester esterase: bioH (C7S18_00375).

Riboflavin biosynthesis, plants and bacteria, GTP => riboflavin/FMN/FAD (module M00125, complete in this genome)
1) GTP <=> 2,5-Diamino-6-(5-phospho-D-ribosylamino)pyrimidin-4(3H)-one. GTP + 4 H2O <=> Formate + 2,5-Diamino-6-(5-phospho-D-ribosylamino)pyrimidin-4(3H)-one + 2 Orthophosphate (R00425, EC 3.5.4.25). Catalysed by 3,4-dihydroxy 2-butanone 4-phosphate synthase / GTP cyclohydrolase II: ribB (C7S18_20410).
2) 2,5-Diamino-6-(5-phospho-D-ribosylamino)pyrimidin-4(3H)-one <=> 5-Amino-6-(5'-phosphoribosylamino)uracil. 2,5-Diamino-6-(5-phospho-D-ribosylamino)pyrimidin-4(3H)-one + H2O <=> 5-Amino-6-(5'-phosphoribosylamino)uracil + Ammonia (R03459, EC 3.5.4.26). Catalysed by diaminohydroxyphosphoribosylaminopyrimidine deaminase / 5-amino-6-(5-phosphoribosylamino)uracil reductase: ribD (C7S18_20585).
3) 5-Amino-6-(5'-phosphoribosylamino)uracil <=> 5-Amino-6-(5'-phospho-D-ribitylamino)uracil. 5-Amino-6-(5'-phospho-D-ribitylamino)uracil + NADP+ <=> 5-Amino-6-(5'-phosphoribosylamino)uracil + NADPH + H+ (R03458, EC 1.1.1.193). Catalysed by diaminohydroxyphosphoribosylaminopyrimidine deaminase / 5-amino-6-(5-phosphoribosylamino)uracil reductase: ribD.
4) 5-Amino-6-(5'-phospho-D-ribitylamino)uracil <=> 5-Amino-6-(1-D-ribitylamino)uracil. 5-Amino-6-(5'-phospho-D-ribitylamino)uracil + H2O <=> 5-Amino-6-(1-D-ribitylamino)uracil + Orthophosphate (R07280, EC 3.1.3.104). Catalysed by FMN hydrolase / 5-amino-6-(5-phospho-D-ribitylamino)uracil phosphatase: C7S18_20890.
5) New starting compound: D-Ribulose 5-phosphate <=> L-3,4-Dihydroxybutan-2-one 4-phosphate. D-Ribulose 5-phosphate <=> L-3,4-Dihydroxybutan-2-one 4-phosphate + Formate (R07281, EC 4.1.99.12). Catalysed by 3,4-dihydroxy 2-butanone 4-phosphate synthase / GTP cyclohydrolase II: ribB.
6) 5-Amino-6-(1-D-ribitylamino)uracil + L-3,4-Dihydroxybutan-2-one 4-phosphate <=> 6,7-Dimethyl-8-(D-ribityl)lumazine. 5-Amino-6-(1-D-ribitylamino)uracil + L-3,4-Dihydroxybutan-2-one 4-phosphate <=> 6,7-Dimethyl-8-(D-ribityl)lumazine + 2 H2O + Orthophosphate (R04457, EC 2.5.1.78). Catalysed by 6,7-dimethyl-8-ribityllumazine synthase: C7S18_20405.
7) 6,7-Dimethyl-8-(D-ribityl)lumazine <=> Riboflavin. 2 6,7-Dimethyl-8-(D-ribityl)lumazine <=> Riboflavin + 5-Amino-6-(1-D-ribitylamino)uracil (R00066, EC 2.5.1.9). Catalysed by riboflavin synthase: C7S18_23345.
8) Riboflavin <=> FMN. ATP + Riboflavin <=> ADP + FMN (R00549, EC 2.7.1.26). Catalysed by riboflavin kinase / FMN adenylyltransferase: C7S18_16290.
9) FMN <=> FAD. ATP + FMN <=> Diphosphate + FAD (R00161, EC 2.7.7.2). Catalysed by riboflavin kinase / FMN adenylyltransferase: C7S18_16290.

Leucine degradation, leucine => acetoacetate + acetyl-CoA (module M00036, complete in this genome)
1) L-Leucine <=> 4-Methyl-2-oxopentanoate. L-Leucine + 2-Oxoglutarate <=> 4-Methyl-2-oxopentanoate + L-Glutamate (R01090, EC 2.6.1.42). Catalysed by branched-chain amino acid aminotransferase: C7S18_01805, C7S18_12670.
2) 4-Methyl-2-oxopentanoate + Enzyme N6-(lipoyl)lysine => [Dihydrolipoyllysine-residue (2-methylpropanoyl)transferase] S-(3-methylbutanoyl)dihydrolipoyllysine. 4-Methyl-2-oxopentanoate + Thiamin diphosphate <=> 3-Methyl-1-hydroxybutyl-ThPP + CO2 (R07601, EC 1.2.4.4). Catalysed by 2-oxoisovalerate dehydrogenase E1 component subunit alpha: pdhA (C7S18_07105); 2-oxoisovalerate dehydrogenase E1 component subunit beta: C7S18_07110; 2-oxoisovalerate dehydrogenase E1 component: C7S18_09830. Then: 3-Methyl-1-hydroxybutyl-ThPP + Enzyme N6-(lipoyl)lysine <=> [Dihydrolipoyllysine-residue (2-methylpropanoyl)transferase] S-(3-methylbutanoyl)dihydrolipoyllysine + Thiamin diphosphate (R07602, EC 1.2.4.4). Catalysed by 2-oxoisovalerate dehydrogenase E1 component subunit alpha: pdhA; 2-oxoisovalerate dehydrogenase E1 component subunit beta: C7S18_07110; 2-oxoisovalerate dehydrogenase E1 component: C7S18_09830.
3) [Dihydrolipoyllysine-residue (2-methylpropanoyl)transferase] S-(3-methylbutanoyl)dihydrolipoyllysine <=> 3-Methylbutanoyl-CoA + Enzyme N6-(dihydrolipoyl)lysine. 3-Methylbutanoyl-CoA + Enzyme N6-(dihydrolipoyl)lysine <=> CoA + [Dihydrolipoyllysine-residue (2-methylpropanoyl)transferase] S-(3-methylbutanoyl)dihydrolipoyllysine (R04097, EC 2.3.1.168). Catalysed by 2-oxoisovalerate dehydrogenase E2 component (dihydrolipoyl transacylase): C7S18_07115.
4) Enzyme N6-(dihydrolipoyl)lysine <=> Enzyme N6-(lipoyl)lysine. Reaction R07618 (lpdA), as in step 6 of module M00009.
5) From the product of step 3: 3-Methylbutanoyl-CoA <=> 3-Methylcrotonyl-CoA. 3-Methylbutanoyl-CoA + FAD <=> 3-Methylcrotonyl-CoA + FADH2 (R04095, EC 1.3.8.4, 1.3.8.7). Catalysed by acyl-CoA dehydrogenase: C7S18_09885; isovaleryl-CoA dehydrogenase: C7S18_11740.
6) 3-Methylcrotonyl-CoA <=> 3-Methylglutaconyl-CoA. ATP + 3-Methylcrotonyl-CoA + HCO3- <=> ADP + Orthophosphate + 3-Methylglutaconyl-CoA (R04138, EC 6.4.1.4). Catalysed by 3-methylcrotonyl-CoA carboxylase alpha subunit: C7S18_02935; 3-methylcrotonyl-CoA carboxylase beta subunit: C7S18_11780.
7) 3-Methylglutaconyl-CoA <=> (S)-3-Hydroxy-3-methylglutaryl-CoA. (S)-3-Hydroxy-3-methylglutaryl-CoA <=> 3-Methylglutaconyl-CoA + H2O (R02085, EC 4.2.1.18). Catalysed by methylglutaconyl-CoA hydratase: C7S18_02945.
8) (S)-3-Hydroxy-3-methylglutaryl-CoA <=> Acetoacetate. (S)-3-Hydroxy-3-methylglutaryl-CoA <=> Acetyl-CoA + Acetoacetate (R01360, EC 4.1.3.4). Catalysed by hydroxymethylglutaryl-CoA lyase: C7S18_02925.

Gluconeogenesis, oxaloacetate => fructose-6P (module M00003, complete in this genome)
1) Oxaloacetate <=> Phosphoenolpyruvate. GTP + Oxaloacetate <=> GDP + Phosphoenolpyruvate + CO2 (R00431, EC 4.1.1.32). Catalysed by phosphoenolpyruvate carboxykinase (GTP): C7S18_00880. Alternatively: ITP + Oxaloacetate <=> IDP + Phosphoenolpyruvate + CO2 (R00726, EC 4.1.1.32). Catalysed by phosphoenolpyruvate carboxykinase (GTP): C7S18_00880.
2) Phosphoenolpyruvate <=> 2-Phospho-D-glycerate. Reaction R00658 (C7S18_18450), as in step 9 of module M00001.
3) 2-Phospho-D-glycerate <=> 3-Phospho-D-glycerate. Reaction R01518 (C7S18_22045), as in step 8 of module M00001.
4) 3-Phospho-D-glycerate <=> 3-Phospho-D-glyceroyl phosphate. Reaction R01512 (pgk), as in step 7 of module M00001.
5) 3-Phospho-D-glyceroyl phosphate <=> D-Glyceraldehyde 3-phosphate. Reaction R01061 (gap), as in step 6 of module M00001.
6) D-Glyceraldehyde 3-phosphate <=> Glycerone phosphate. Reaction R01015 (C7S18_09010), as in step 5 of module M00001.
7) Glycerone phosphate + D-Glyceraldehyde 3-phosphate <=> D-Fructose 1,6-bisphosphate. Reaction R01068 (C7S18_14545), as in step 4 of module M00001.
8) D-Fructose 1,6-bisphosphate <=> D-Fructose 6-phosphate. D-Fructose 1,6-bisphosphate + H2O <=> D-Fructose 6-phosphate + Orthophosphate (R00762, EC 3.1.3.11). Catalysed by fructose-1,6-bisphosphatase I: C7S18_17190.

Deoxyribonucleotide biosynthesis, ADP/GDP/CDP/UDP => dATP/dGTP/dCTP/dUTP (module M00053, complete in this genome)
1) ADP <=> dADP. dADP + Thioredoxin disulfide + H2O <=> Thioredoxin + ADP (R02017, EC 1.17.4.1). Catalysed by ribonucleoside-diphosphate reductase alpha chain: C7S18_14565, C7S18_19250; ribonucleoside-diphosphate reductase beta chain: C7S18_14560.
2) dADP <=> dATP. ATP + dADP <=> ADP + dATP (R01137, EC 2.7.4.6). Catalysed by nucleoside-diphosphate kinase: C7S18_13675.
3) New starting compound: GDP <=> dGDP. dGDP + Thioredoxin disulfide + H2O <=> GDP + Thioredoxin (R02019, EC 1.17.4.1). Catalysed by ribonucleoside-diphosphate reductase alpha chain: C7S18_14565, C7S18_19250; ribonucleoside-diphosphate reductase beta chain: C7S18_14560.
4) dGDP <=> dGTP. ATP + dGDP <=> ADP + dGTP (R01857, EC 2.7.4.6). Catalysed by nucleoside-diphosphate kinase: C7S18_13675.
5) New starting compound: CDP <=> dCDP. dCDP + Thioredoxin disulfide + H2O <=> Thioredoxin + CDP (R02024, EC 1.17.4.1). Catalysed by ribonucleoside-diphosphate reductase alpha chain: C7S18_14565, C7S18_19250; ribonucleoside-diphosphate reductase beta chain: C7S18_14560.
6) dCDP <=> dCTP. ATP + dCDP <=> ADP + dCTP (R02326, EC 2.7.4.6). Catalysed by nucleoside-diphosphate kinase: C7S18_13675.
7) New starting compound: UDP <=> dUDP. dUDP + Thioredoxin disulfide + H2O <=> Thioredoxin + UDP (R02018, EC 1.17.4.1). Catalysed by ribonucleoside-diphosphate reductase alpha chain: C7S18_14565, C7S18_19250; ribonucleoside-diphosphate reductase beta chain: C7S18_14560.
8) dUDP <=> dUTP. ATP + dUDP <=> ADP + dUTP (R02331, EC 2.7.4.6). Catalysed by nucleoside-diphosphate kinase: C7S18_13675.

Siroheme biosynthesis, glutamyl-tRNA => siroheme (module M00846, complete in this genome)
1) L-Glutamyl-tRNA(Glu) <=> (S)-4-Amino-5-oxopentanoate. Reaction R04109 (C7S18_10065), as in step 2 of module M00121.
2) (S)-4-Amino-5-oxopentanoate <=> 5-Aminolevulinate. Reaction R02272 (C7S18_04440, hemL), as in step 3 of module M00121.
3) 5-Aminolevulinate <=> Porphobilinogen. Reaction R00036 (C7S18_11170), as in step 4 of module M00121.
4) Porphobilinogen <=> Hydroxymethylbilane. Reaction R00084 (C7S18_02645), as in step 5 of module M00121.
5) Hydroxymethylbilane <=> Uroporphyrinogen III. Reaction R03165 (C7S18_01635), as in step 6 of module M00121.
6) Uroporphyrinogen III <=> Precorrin 2. 2 S-Adenosyl-L-methionine + Uroporphyrinogen III <=> 2 S-Adenosyl-L-homocysteine + Precorrin 2 (R03194, EC 2.1.1.107). Catalysed by uroporphyrin-III C-methyltransferase / precorrin-2 dehydrogenase / sirohydrochlorin ferrochelatase: cobA (C7S18_19370); uroporphyrin-III C-methyltransferase: C7S18_01640.
7) Precorrin 2 <=> Sirohydrochlorin. Precorrin 2 + NAD+ <=> Sirohydrochlorin + NADH + H+ (R03947, EC 1.3.1.76). Catalysed by uroporphyrin-III C-methyltransferase / precorrin-2 dehydrogenase / sirohydrochlorin ferrochelatase: cobA.
8) Sirohydrochlorin <=> Siroheme. Siroheme + 2 H+ <=> Fe2+ + Sirohydrochlorin (R02864, EC 4.99.1.4). Catalysed by uroporphyrin-III C-methyltransferase / precorrin-2 dehydrogenase / sirohydrochlorin ferrochelatase: cobA.

PreQ1 biosynthesis, GTP => 7-Aminomethyl-7-deazaguanine (module M00988, complete in this genome)
1) GTP <=> Formamidopyrimidine nucleoside triphosphate. Reaction R00428 (folE, C7S18_13145), as in step 1 of module M00126.
2) Formamidopyrimidine nucleoside triphosphate <=> 2,5-Diaminopyrimidine nucleoside triphosphate. Reaction R05046 (folE, C7S18_13145), as in step 2 of module M00126.
3) 2,5-Diaminopyrimidine nucleoside triphosphate <=> 2,5-Diamino-6-(5'-triphosphoryl-3',4'-trihydroxy-2'-oxopentyl)-amino-4-oxopyrimidine. Reaction R05048 (folE, C7S18_13145), as in step 3 of module M00126.
4) 2,5-Diamino-6-(5'-triphosphoryl-3',4'-trihydroxy-2'-oxopentyl)-amino-4-oxopyrimidine <=> 7,8-Dihydroneopterin 3'-triphosphate. Reaction R04639 (folE, C7S18_13145), as in step 4 of module M00126.
5) 7,8-Dihydroneopterin 3'-triphosphate <=> 6-Carboxy-5,6,7,8-tetrahydropterin. 7,8-Dihydroneopterin 3'-triphosphate + H2O <=> 6-Carboxy-5,6,7,8-tetrahydropterin + Acetaldehyde + Triphosphate (R09959, EC 4.1.2.50). Catalysed by 6-pyruvoyltetrahydropterin/6-carboxytetrahydropterin synthase: queD (C7S18_22595).
6) 6-Carboxy-5,6,7,8-tetrahydropterin <=> 7-Carboxy-7-carbaguanine. 6-Carboxy-5,6,7,8-tetrahydropterin <=> 7-Carboxy-7-carbaguanine + Ammonia (R10002, EC 4.3.99.3). Catalysed by 7-carboxy-7-deazaguanine synthase: C7S18_22705.
7) 7-Carboxy-7-carbaguanine <=> 7-Cyano-7-carbaguanine. 2 ATP + Ammonia + 7-Carboxy-7-carbaguanine <=> 2 AMP + 2 Diphosphate + 7-Cyano-7-carbaguanine (R09978, EC 6.3.4.20). Catalysed by 7-cyano-7-deazaguanine synthase: queC (C7S18_18645).
8) 7-Cyano-7-carbaguanine <=> 7-Aminomethyl-7-carbaguanine. 7-Aminomethyl-7-carbaguanine + 2 NADP+ <=> 7-Cyano-7-carbaguanine + 2 NADPH + 2 H+ (R07605, EC 1.7.1.13). Catalysed by 7-cyano-7-deazaguanine reductase: C7S18_07805.

Methylcitrate cycle (module M00982, complete in this genome)
1) Oxaloacetate + Propanoyl-CoA <=> 2-Methylcitrate. 2-Methylcitrate + CoA <=> Propanoyl-CoA + Oxaloacetate + H2O (R00931, EC 2.3.3.5). Catalysed by 2-methylcitrate synthase: C7S18_08920.
2) 2-Methylcitrate <=> 2-Methyl-trans-aconitate. 2-Methylcitrate <=> 2-Methyl-trans-aconitate + H2O (R11263, EC 4.2.1.117). Catalysed by 2-methylcitrate dehydratase (2-methyl-trans-aconitate forming): acnD (C7S18_05510).
3) 2-Methyl-trans-aconitate <=> (Z)-But-2-ene-1,2,3-tricarboxylate (R11264, EC 5.3.3.-). Catalysed by 2-methylaconitate isomerase: prpF (C7S18_05505).
4) (Z)-But-2-ene-1,2,3-tricarboxylate <=> (2S,3R)-3-Hydroxybutane-1,2,3-tricarboxylate. (2S,3R)-3-Hydroxybutane-1,2,3-tricarboxylate <=> (Z)-But-2-ene-1,2,3-tricarboxylate + H2O (R04425, EC 4.2.1.99). Catalysed by aconitate hydratase A / 2-methylisocitrate dehydratase: acnA.
5) (2S,3R)-3-Hydroxybutane-1,2,3-tricarboxylate <=> Succinate. (2S,3R)-3-Hydroxybutane-1,2,3-tricarboxylate <=> Pyruvate + Succinate (R00409, EC 4.1.3.30). Catalysed by isocitrate/methylisocitrate lyase: C7S18_00370; methylisocitrate lyase: C7S18_10645.
6) Succinate <=> Fumarate. Reaction R02164 (C7S18_07315, C7S18_07325, sdhC, sdhD), as in step 8 of module M00009.
7) Fumarate <=> (S)-Malate. Reaction R01082 (C7S18_04845, aspA), as in step 9 of module M00009.
8) (S)-Malate <=> Oxaloacetate. Reaction R00342 (C7S18_10655), as in step 10 of module M00009.

Shikimate pathway, phosphoenolpyruvate + erythrose-4P => chorismate (module M00022, complete in this genome)
1) Phosphoenolpyruvate + D-Erythrose 4-phosphate <=> 2-Dehydro-3-deoxy-D-arabino-heptonate 7-phosphate. Phosphoenolpyruvate + D-Erythrose 4-phosphate + H2O <=> 2-Dehydro-3-deoxy-D-arabino-heptonate 7-phosphate + Orthophosphate (R01826, EC 2.5.1.54). Catalysed by 3-deoxy-7-phosphoheptulonate synthase: C7S18_16000.
2) 2-Dehydro-3-deoxy-D-arabino-heptonate 7-phosphate <=> 3-Dehydroquinate. 2-Dehydro-3-deoxy-D-arabino-heptonate 7-phosphate <=> 3-Dehydroquinate + Orthophosphate (R03083, EC 4.2.3.4). Catalysed by 3-dehydroquinate synthase: C7S18_09880.
3) 3-Dehydroquinate <=> 3-Dehydroshikimate. 3-Dehydroquinate <=> 3-Dehydroshikimate + H2O (R03084, EC 4.2.1.10). Catalysed by 3-dehydroquinate dehydratase II: aroQ (C7S18_15300).
4) 3-Dehydroshikimate <=> Shikimate. Shikimate + NADP+ <=> 3-Dehydroshikimate + NADPH + H+ (R02413, EC 1.1.1.25). Catalysed by shikimate dehydrogenase: C7S18_22260.
5) Shikimate <=> Shikimate 3-phosphate. ATP + Shikimate <=> ADP + Shikimate 3-phosphate (R02412, EC 2.7.1.71). Catalysed by shikimate kinase: aroK (C7S18_09875).
6) Shikimate 3-phosphate <=> 5-O-(1-Carboxyvinyl)-3-phosphoshikimate. Phosphoenolpyruvate + Shikimate 3-phosphate <=> Orthophosphate + 5-O-(1-Carboxyvinyl)-3-phosphoshikimate (R03460, EC 2.5.1.19). Catalysed by 3-phosphoshikimate 1-carboxyvinyltransferase: aroA (C7S18_12580).
7) 5-O-(1-Carboxyvinyl)-3-phosphoshikimate <=> Chorismate. 5-O-(1-Carboxyvinyl)-3-phosphoshikimate <=> Chorismate + Orthophosphate (R01714, EC 4.2.3.5). Catalysed by chorismate synthase: C7S18_14895.

UDP-MurNAc biosynthesis, Fru-6P => UDP-MurNAc (module M00995, complete in this genome)
1) D-Fructose 6-phosphate <=> D-Glucosamine 6-phosphate. L-Glutamine + D-Fructose 6-phosphate <=> L-Glutamate + D-Glucosamine 6-phosphate (R00768, EC 2.6.1.16). Catalysed by glutamine---fructose-6-phosphate transaminase (isomerizing): glmS (C7S18_14685), C7S18_16350.
2) D-Glucosamine 6-phosphate <=> alpha-D-Glucosamine 1-phosphate. alpha-D-Glucosamine 1-phosphate <=> D-Glucosamine 6-phosphate (R02060, EC 5.4.2.10). Catalysed by phosphoglucosamine mutase: C7S18_10840.
3) alpha-D-Glucosamine 1-phosphate <=> N-Acetyl-alpha-D-glucosamine 1-phosphate. Acetyl-CoA + alpha-D-Glucosamine 1-phosphate <=> CoA + N-Acetyl-alpha-D-glucosamine 1-phosphate (R05332, EC 2.3.1.157). Catalysed by bifunctional UDP-N-acetylglucosamine pyrophosphorylase / glucosamine-1-phosphate N-acetyltransferase: glmU (C7S18_05315).
4) N-Acetyl-alpha-D-glucosamine 1-phosphate <=> UDP-N-acetyl-alpha-D-glucosamine. UTP + N-Acetyl-alpha-D-glucosamine 1-phosphate <=> Diphosphate + UDP-N-acetyl-alpha-D-glucosamine (R00416, EC 2.7.7.23). Catalysed by bifunctional UDP-N-acetylglucosamine pyrophosphorylase / glucosamine-1-phosphate N-acetyltransferase: glmU.
5) UDP-N-acetyl-alpha-D-glucosamine <=> UDP-N-acetyl-3-(1-carboxyvinyl)-D-glucosamine. Phosphoenolpyruvate + UDP-N-acetyl-alpha-D-glucosamine <=> UDP-N-acetyl-3-(1-carboxyvinyl)-D-glucosamine + Orthophosphate (R00660, EC 2.5.1.7). Catalysed by UDP-N-acetylglucosamine 1-carboxyvinyltransferase: murA (C7S18_03275).
6) UDP-N-acetyl-3-(1-carboxyvinyl)-D-glucosamine <=> UDP-N-acetylmuramate. UDP-N-acetylmuramate + NAD+ <=> UDP-N-acetyl-3-(1-carboxyvinyl)-D-glucosamine + NADH + H+ (R03191, EC 1.3.1.98). Catalysed by UDP-N-acetylmuramate dehydrogenase: C7S18_06530. Alternatively: UDP-N-acetylmuramate + NADP+ <=> UDP-N-acetyl-3-(1-carboxyvinyl)-D-glucosamine + NADPH + H+ (R03192, EC 1.3.1.98). Catalysed by UDP-N-acetylmuramate dehydrogenase: C7S18_06530.

Tryptophan biosynthesis, chorismate => tryptophan (module M00023, complete in this genome)
1) Chorismate <=> Anthranilate. Chorismate + Ammonia <=> Anthranilate + Pyruvate + H2O (R00985, EC 4.1.3.27). Catalysed by anthranilate synthase component I: C7S18_07780; anthranilate synthase component II: C7S18_06695. Alternatively: Chorismate + L-Glutamine <=> Anthranilate + Pyruvate + L-Glutamate (R00986, EC 4.1.3.27). Catalysed by anthranilate synthase component I: C7S18_07780; anthranilate synthase component II: C7S18_06695.
2) Anthranilate <=> N-(5-Phospho-D-ribosyl)anthranilate. N-(5-Phospho-D-ribosyl)anthranilate + Diphosphate <=> Anthranilate + 5-Phospho-alpha-D-ribose 1-diphosphate (R01073, EC 2.4.2.18). Catalysed by anthranilate phosphoribosyltransferase: trpD (C7S18_06700).
3) N-(5-Phospho-D-ribosyl)anthranilate <=> 1-(2-Carboxyphenylamino)-1-deoxy-D-ribulose 5-phosphate (R03509, EC 5.3.1.24). Catalysed by phosphoribosylanthranilate isomerase: C7S18_14915.
4) 1-(2-Carboxyphenylamino)-1-deoxy-D-ribulose 5-phosphate <=> Indoleglycerol phosphate. 1-(2-Carboxyphenylamino)-1-deoxy-D-ribulose 5-phosphate <=> Indoleglycerol phosphate + CO2 + H2O (R03508, EC 4.1.1.48). Catalysed by indole-3-glycerol phosphate synthase: C7S18_06705.
5) Indoleglycerol phosphate <=> L-Tryptophan. L-Serine + Indoleglycerol phosphate <=> L-Tryptophan + D-Glyceraldehyde 3-phosphate + H2O (R02722, EC 4.2.1.20). Catalysed by tryptophan synthase alpha chain: C7S18_06825; tryptophan synthase beta chain: trpB (C7S18_06830).

Pyrimidine degradation, uracil => beta-alanine, thymine => 3-aminoisobutanoate (module M00046, complete in this genome)
1) Uracil <=> 5,6-Dihydrouracil. 5,6-Dihydrouracil + NAD+ <=> Uracil + NADH + H+ (R00977, EC 1.3.1.1). Catalysed by dihydropyrimidine dehydrogenase (NAD+) subunit PreT: C7S18_03365; dihydropyrimidine dehydrogenase (NAD+) subunit PreA: C7S18_03380.
2) 5,6-Dihydrouracil <=> 3-Ureidopropionate. 5,6-Dihydrouracil + H2O <=> 3-Ureidopropionate (R02269, EC 3.5.2.2). Catalysed by dihydropyrimidinase: hydA (C7S18_15195).
3) 3-Ureidopropionate <=> beta-Alanine. 3-Ureidopropionate + H2O <=> beta-Alanine + CO2 + Ammonia (R00905, EC 3.5.1.6). Catalysed by beta-ureidopropionase / N-carbamoyl-L-amino-acid hydrolase: C7S18_03325.
4) New starting compound: Thymine <=> (R)-5,6-Dihydrothymine. (R)-5,6-Dihydrothymine + NAD+ <=> Thymine + NADH + H+ (R11026, EC 1.3.1.1). Catalysed by dihydropyrimidine dehydrogenase (NAD+) subunit PreT: C7S18_03365; dihydropyrimidine dehydrogenase (NAD+) subunit PreA: C7S18_03380.
5) (R)-5,6-Dihydrothymine <=> (R)-3-Ureidoisobutyrate. (R)-5,6-Dihydrothymine + H2O <=> (R)-3-Ureidoisobutyrate (R03055, EC 3.5.2.2). Catalysed by dihydropyrimidinase: hydA.
6) (R)-3-Ureidoisobutyrate <=> (R)-3-Amino-2-methylpropanoate. (R)-3-Ureidoisobutyrate + H2O <=> (R)-3-Amino-2-methylpropanoate + CO2 + Ammonia (R04666, EC 3.5.1.6). Catalysed by beta-ureidopropionase / N-carbamoyl-L-amino-acid hydrolase: C7S18_03325.

Glyoxylate cycle (module M00012, complete in this genome)
1) Acetyl-CoA + Oxaloacetate <=> Citrate. Reaction R00351 (gltA, C7S18_08920), as in step 1 of module M00009.
2) Citrate <=> cis-Aconitate. Reaction R01325 (acnA), as in step 2 of module M00009.
3) cis-Aconitate <=> Isocitrate. Reaction R01900 (acnA), as in step 2 of module M00009.
